Sulfur metabolism in Acinetobacter soli
Subsystem of KBase model GCF_001953195.1, a genome-scale metabolic model of Acinetobacter soli. It holds 4 reactions and 3 genes.
The model file names no subsystems; reactions are grouped by the subsystem or pathway that their identifiers have in BiGG, VMH, KEGG or MetaCyc, so a group may be only a fragment of its pathway.

reaction | equation | compartment | EC | gene rule | PMID
AMP,sulfite:thioredoxin-disulfide oxidoreductase(adenosine-5'-phosphosulfate-forming) | APS + trdrd -> AMP + H+ + Sulfite + trdox | cytosol | 1.8.4.10 | BEN76_RS09410 | -
hydrogen-sulfide:NADP+ oxidoreductase | 3 H2O + 3 NADP + H2S <-> 3 NADPH + 3 H+ + Sulfite | cytosol | 1.8.1.2, 1.8.2.2 | BEN76_RS00150 | -
adenosine 3',5'-bisphosphate,sulfite:oxidized-thioredoxin oxidoreductase (3'-phosphoadenosine-5'-phosphosulfate -forming) | 3-phosphoadenylylsulfate + trdrd -> Adenosine 3-5-bisphosphate + H+ + Sulfite + trdox | cytosol | 1.8.4.8 | BEN76_RS09410 | -
FMNH2-dependent monooxygenase (methanesulfonate) | O2 + FMNH2 + methanesulfonate -> H2O + FMN + Formaldehyde + H+ + Sulfite | cytosol | 1.14.14.34 | BEN76_RS13420 | -